Reactions with no subsystem in Saccharomyces cerevisiae S288C
Subsystem of Results_151015_negative_control_0.25_iMM904_NADcorrected_1127_FTHFLm_YPD_g_m_n_c (tlawrence3/Tasmanian-Devil), a genome-scale metabolic model of Saccharomyces cerevisiae S288C. It holds 17 reactions and 21 genes.

1. R_ACCOACr
   Acetyl_CoA + Bicarbonate ⇌ Malonyl_CoA  (cytosol)
   Genes: ACC1

2. R_DCMPDA
   CMP ⇌ UMP  (cytosol)
   Genes: DCD1

3. R_CTPS1
   UMP → CMP  (cytosol)
   Genes: URA7 or URA8

4. R_biomass_published
   1.1348 1 3 beta D Glucan [cytosol] + 0.4588 L_Alanine [cytosol] + 1.3076 AMP [cytosol] + 0.1607 L_Arginine [cytosol] + 0.1017 L_Asparagine [cytosol] + 0.2975 L_Aspartate [cytosol] + 1e-06 cAMP [cytosol] + 1e-06 Chitin monomer [cytosol] + 0.0471 CMP [cytosol] + 1e-06 Coenzyme_A [cytosol] + 0.0066 L_Cysteine [cytosol] + 0.0036 dTMP [cytosol] + 0.0007 Ergosterol [cytosol] + 1e-06 Flavin adenine dinucleotide oxidized [cytosol] + 0.1054 L_Glutamine [cytosol] + 0.3018 L_Glutamate [cytosol] + 0.2904 Glycine [cytosol] + 0.5185 Glycogen [cytosol] + 0.0484 GMP [cytosol] + 1e-06 Reduced_glutathione [cytosol] + 0.0663 L_Histidine [cytosol] + 0.1927 L_Isoleucine [cytosol] + 0.2964 L_Leucine [cytosol] + 0.2862 L_Lysine [cytosol] + 0.8079 Mannan [cytosol] + 0.0507 L_Methionine [cytosol] + 1e-06 Nicotinamide adenine dinucleotide [cytosol] + 0.1339 L_Phenylalanine [cytosol] + 1e-06 Protoheme [mitochondrion] + 0.1647 L_Proline [cytosol] + 1e-06 Ubiquinone_6 [mitochondrion] + 0.00099 Riboflavin [cytosol] + 0.1854 L_Serine [cytosol] + 1e-06 5 6 7 8 Tetrahydrofolate [cytosol] + 1e-06 Thiamin_triphosphate [cytosol] + 0.1914 L_Threonine [cytosol] + 0.0234 Trehalose [cytosol] + 0.0284 L_Tryptophan [cytosol] + 0.102 L_Tyrosine [cytosol] + 0.0599 UMP [cytosol] + 0.2646 L_Valine [cytosol] + 0.0015 zymosterol [cytosol] →

5. R_DCTPD
   CMP → UMP  (cytosol)
   Genes: DCD1

6. R_DHFRi
   7 8 Dihydrofolate → 5 6 7 8 Tetrahydrofolate  (cytosol)
   Genes: DFR1

7. R_G5SADr
   L Glutamate 5 semialdehyde ⇌ 1 Pyrroline 5 carboxylate  (cytosol)

8. R_GLUDyi
   2_Oxoglutarate → L_Glutamate  (cytosol)
   Genes: GDH1 or GDH3

9. R_GTHO
   Oxidized_glutathione → 2 Reduced_glutathione  (cytosol)
   Genes: (GLR1 and GRX2) or (GLR1 and GRX1) or (GLR1 and GRX3) or (GLR1 and GRX4)

10. R_HSDyi
   L Aspartate 4 semialdehyde → L_Homoserine  (cytosol)
   Genes: HOM6

11. R_NNAT
   AMP + Nicotinate D ribonucleotide → Deamino_NAD  (cytosol)
   Genes: NMA1 or NMA2

12. R_OCBTi
   Carbamoyl_phosphate + Ornithine → L_Citrulline  (cytosol)
   Genes: ARG3

13. R_PRMICIi
   1 5 Phosphoribosyl 5 5 phosphoribosylamino methylideneaminoimidazole 4 carboxamide → 5 5 phospho 1 deoxyribulos 1 ylamino methylideneamino 1 5 phosphoribosyl imidazole 4 carboxamide  (cytosol)
   Genes: HIS6

14. R_PSCVTi
   Phosphoenolpyruvate + Shikimate 5 phosphate → 5 O 1 Carboxyvinyl 3 phosphoshikimate  (cytosol)
   Genes: ARO1

15. R_SHK3D
   3_Dehydroshikimate → Shikimate  (cytosol)
   Genes: ARO1

16. Hydrogen peroxide reductase  thioredoxin   peroxisomal, EC 1.11.1.15, 1.11.1.16
   Reduced_thioredoxin ⇌ Oxidized_thioredoxin  (peroxisome)
   Genes: (AHP1 and TRX1) or (AHP1 and TRX2)

17. R_TMPKr
   Thiamin_monophosphate ⇌ Thiamine_diphosphate  (cytosol)

Genes: ACC1, URA7, URA8, DCD1, DFR1, GDH1, GDH3, GLR1, GRX2, GRX1, GRX3, GRX4, HOM6, NMA1, NMA2, ARG3, HIS6, ARO1, AHP1, TRX1, TRX2